One subsystem of model (kaist-sbml/gem), a genome-scale metabolic model of Streptomyces coelicolor A3(2): 13 reactions and 13 genes.

reaction | equation | compartment | EC | gene rule | PMID
L-aspartate oxidase | O2 + L-Aspartate → Iminoaspartate + Hydrogen peroxide + H+ | cytoplasm | 1.4.3.16 | SCO3382 | -
quinolinate synthase | Iminoaspartate + Dihydroxyacetone phosphate → Phosphate + 2 H2O + Quinolinate | cytoplasm | 2.5.1.72 | SCO2162 | -
nicotinate-nucleotide diphosphorylase (carboxylating) | 5-Phospho-alpha-D-ribose 1-diphosphate + Quinolinate + 2 H+ → CO2 + Nicotinate D-ribonucleotide + Diphosphate | cytoplasm | 2.4.2.19 | SCO3381 | -
nicotinate-nucleotide adenylyltransferase | Nicotinate D-ribonucleotide + ATP + H+ → Deamino-NAD+ + Diphosphate | cytoplasm | - | SCO2579 | -
Deaminido NAD diphosphatase | Deamino-NAD+ + H2O → AMP + Nicotinate D-ribonucleotide + 2 H+ | cytoplasm | 3.6.1.22, 3.6.1.9 | SCO5186 | -
NAD synthase (nh3) | ATP + Deamino-NAD+ + Ammonium → NAD+ + AMP + Diphosphate + H+ | cytoplasm | 6.3.1.5, 6.3.5.1 | SCO0506 | -
NAD synthase (glutamine-hydrolysing) | Deamino-NAD+ + ATP + H2O + L-Glutamine → NAD+ + AMP + H+ + L-Glutamate + Diphosphate | cytoplasm | 6.3.5.1 | SCO2238 | -
NAD diphosphatase | NAD+ + H2O → AMP + NMN + 2 H+ | cytoplasm | 3.6.1.22, 3.6.1.9 | SCO5186 | -
nicotinamide-nucleotide adenylyltransferase | H+ + NMN + ATP → NAD+ + Diphosphate | cytoplasm | 2.7.7.1, 2.7.7.18 | SCO2579 | -
NAD kinase | NAD+ + ATP → ADP + NADP+ + H+ | cytoplasm | 2.7.1.23 | SCO1781 | -
nicotinamidase | H2O + Nicotinamide → Ammonium + Nicotinate | cytoplasm | 3.5.1.19 | SCO2918 | -
nicotinic acid mononucleotide pyrophosphorylase | 5-Phospho-alpha-D-ribose 1-diphosphate + Nicotinate + ATP + H2O → Phosphate + Nicotinate D-ribonucleotide + ADP + Diphosphate | cytoplasm | 6.3.4.21 | SCO0171 or SCO2917 | -
NAD transhydrogenase | NAD+ + NADPH → NADP+ + NADH | cytoplasm | 1.6.1.1, 1.6.1.2, 1.6.1.3 | SCO7622 and SCO7623 | -

Subsystem: Nicotinate and nicotinamide metabolism